AGORA2 Lactobacillus crispatus FB049 03: Glycine, serine, alanine, and threonine metabolism
Organism: Lactobacillus crispatus FB049 03
10 reactions and 12 genes.
Reactions are grouped by the subsystem they have in other AGORA2 strains.

1. aspartate kinase, irreversible (ASPKi)
   L-aspartate + ATP -> 4-Phospho-L-aspartate + ADP  (cytoplasm)
   Genes: 883094.3.85.peg or 883094.3.900.peg

2. aspartate-semialdehyde dehydrogenase (ASAD), EC 1.2.1.11
   L-Aspartate 4-semialdehyde + Nicotinamide adenine dinucleotide phosphate + hydrogenphosphate <-> 4-Phospho-L-aspartate + proton + Nicotinamide adenine dinucleotide phosphate - reduced  (cytoplasm)
   Genes: 883094.3.78_2.peg

3. choline dehydrogenase (CHOLD), EC 1.1.1.-, 1.1.1.1
   Choline + Nicotinamide adenine dinucleotide -> betaine aldehyde + proton + Nicotinamide adenine dinucleotide - reduced  (cytoplasm)
   Genes: HMPREF9250_RS02425 or HMPREF9250_RS02420 or HMPREF9250_RS00035 or HMPREF9250_RS00150

4. Glycine Hydroxymethyltransferase, Reversible (GHMT2r), EC 2.1.2.1
   L-serine + 5,6,7,8-Tetrahydrofolate <-> Glycine + Water + 5,10-Methylenetetrahydrofolate  (cytoplasm)
   Genes: 883094.3.1954.peg

5. glycerate dehydrogenase (GLYD), EC 1.1.1.29
   proton + 3-hydroxypyruvate + Nicotinamide adenine dinucleotide - reduced <-> D-glycerate + Nicotinamide adenine dinucleotide  (cytoplasm)
   Genes: HMPREF9250_RS05770 or HMPREF9250_RS05770 or HMPREF9250_RS05770

6. Glycerate dehydrogenase (NADP) (GLYDy), EC 1.1.1.79, 1.1.1.81
   proton + 3-hydroxypyruvate + Nicotinamide adenine dinucleotide phosphate - reduced <-> D-glycerate + Nicotinamide adenine dinucleotide phosphate  (cytoplasm)
   Genes: HMPREF9250_RS05770 or HMPREF9250_RS05770

7. homoserine dehydrogenase (NADH) (HSDx), EC 1.1.1.3
   L-homoserine + Nicotinamide adenine dinucleotide <-> L-Aspartate 4-semialdehyde + proton + Nicotinamide adenine dinucleotide - reduced  (cytoplasm)
   Genes: 883094.3.902.peg

8. homoserine dehydrogenase (NADPH) (HSDy), EC 1.1.1.3
   L-homoserine + Nicotinamide adenine dinucleotide phosphate <-> L-Aspartate 4-semialdehyde + proton + Nicotinamide adenine dinucleotide phosphate - reduced  (cytoplasm)
   Genes: 883094.3.902.peg

9. homoserine kinase (HSK), EC 2.7.1.39
   ATP + L-homoserine -> ADP + proton + O-phosphonato-L-homoserine(2-)  (cytoplasm)
   Genes: 883094.3.903_6.peg

10. Threonine Synthase (THRS), EC 4.2.3.1
   Water + O-phosphonato-L-homoserine(2-) -> hydrogenphosphate + L-threonine  (cytoplasm)
   Genes: 883094.3.901.peg